Metabolic pathways - Promethearchaeum syntrophicum (part 2 of 4)
KEGG pathway psyt01100
Organism: Promethearchaeum syntrophicum (Prokaryotes > Archaea > Promethearchaeota > Promethearchaeum)
Genes are placed on KEGG's reference pathway by orthology. The organism may not use every step.

Reductive pentose phosphate cycle (Calvin cycle) (module M00165, partly present):
Step 8: D-Erythrose 4-phosphate + Glycerone phosphate <=> Sedoheptulose 1,7-bisphosphate. Sedoheptulose 1,7-bisphosphate <=> Glycerone phosphate + D-Erythrose 4-phosphate (R01829, EC 4.1.2.13). Catalysed by fructose-bisphosphate aldolase, class II: DSAG12_02942.
Step 9: From the product of step 7: D-Erythrose 4-phosphate + D-Fructose 6-phosphate <=> Sedoheptulose 7-phosphate + D-Glyceraldehyde 3-phosphate. Reaction R08575. No gene is listed for this step.
Step 10: From the product of step 8: Sedoheptulose 1,7-bisphosphate <=> Sedoheptulose 7-phosphate. Reaction R01845. No gene is listed for this step.
Step 11: Sedoheptulose 7-phosphate + D-Glyceraldehyde 3-phosphate <=> D-Ribose 5-phosphate + D-Xylulose 5-phosphate. Reaction R01641. No gene is listed for this step.
Step 12: D-Ribose 5-phosphate <=> D-Ribulose 5-phosphate (R01056, EC 5.3.1.6). Catalysed by ribose 5-phosphate isomerase A: rpiA (DSAG12_01314).
Step 13: From the product of step 11: D-Xylulose 5-phosphate <=> D-Ribulose 5-phosphate. D-Ribulose 5-phosphate <=> D-Xylulose 5-phosphate (R01529, EC 5.1.3.1). Catalysed by ribulose-phosphate 3-epimerase: rpe (DSAG12_01822).
Step 14: D-Ribulose 5-phosphate <=> D-Ribulose 1,5-bisphosphate. Reaction R01523. No gene is listed for this step.

Valine/isoleucine biosynthesis, pyruvate => valine / 2-oxobutanoate => isoleucine (module M00019, partly present):
Step 1: Pyruvate <=> (S)-2-Acetolactate. (S)-2-Acetolactate + CO2 <=> 2 Pyruvate (R00226, EC 2.2.1.6). Catalysed by acetolactate synthase I/II/III large subunit: DSAG12_01087, DSAG12_02017.
Step 2: (S)-2-Acetolactate => 3-Hydroxy-3-methyl-2-oxobutanoic acid. Reaction R05071. No gene is listed for this step.
Step 3: 3-Hydroxy-3-methyl-2-oxobutanoic acid => (R)-2,3-Dihydroxy-3-methylbutanoate. Reaction R04440. No gene is listed for this step.
Step 4: (R)-2,3-Dihydroxy-3-methylbutanoate <=> 3-Methyl-2-oxobutanoic acid. (R)-2,3-Dihydroxy-3-methylbutanoate <=> 3-Methyl-2-oxobutanoic acid + H2O (R04441, EC 4.2.1.9). Catalysed by dihydroxy-acid dehydratase: ilvD (DSAG12_02019).
Step 5: 3-Methyl-2-oxobutanoic acid <=> L-Valine. L-Valine + 2-Oxoglutarate <=> 3-Methyl-2-oxobutanoic acid + L-Glutamate (R01214, EC 2.6.1.42). Catalysed by branched-chain amino acid aminotransferase: DSAG12_03671, DSAG12_03672.
Step 6: New starting compound: 2-Oxobutanoate <=> (S)-2-Aceto-2-hydroxybutanoate. Pyruvate + 2-Oxobutanoate <=> (S)-2-Aceto-2-hydroxybutanoate + CO2 (R08648, EC 2.2.1.6). Catalysed by acetolactate synthase I/II/III large subunit: DSAG12_01087, DSAG12_02017.
Step 7: (S)-2-Aceto-2-hydroxybutanoate => (R)-3-Hydroxy-3-methyl-2-oxopentanoate. Reaction R05069. No gene is listed for this step.
Step 8: (R)-3-Hydroxy-3-methyl-2-oxopentanoate => (R)-2,3-Dihydroxy-3-methylpentanoate. Reaction R05068. No gene is listed for this step.
Step 9: (R)-2,3-Dihydroxy-3-methylpentanoate <=> (S)-3-Methyl-2-oxopentanoic acid. (R)-2,3-Dihydroxy-3-methylpentanoate <=> (S)-3-Methyl-2-oxopentanoic acid + H2O (R05070, EC 4.2.1.9). Catalysed by dihydroxy-acid dehydratase: ilvD.
Step 10: (S)-3-Methyl-2-oxopentanoic acid <=> L-Isoleucine. L-Isoleucine + 2-Oxoglutarate <=> (S)-3-Methyl-2-oxopentanoic acid + L-Glutamate (R02199, EC 2.6.1.42). Catalysed by branched-chain amino acid aminotransferase: DSAG12_03671, DSAG12_03672.

De novo pyrimidine biosynthesis, glutamine (+ PRPP) => UMP (module M00051, partly present):
Step 1: L-Glutamine <=> Carbamoyl phosphate. Reaction R00575. No gene is listed for this step.
Step 2: Carbamoyl phosphate <=> N-Carbamoyl-L-aspartate. Carbamoyl phosphate + L-Aspartate <=> Orthophosphate + N-Carbamoyl-L-aspartate (R01397, EC 2.1.3.2). Catalysed by aspartate carbamoyltransferase catalytic subunit: pyrB (DSAG12_03806); aspartate carbamoyltransferase regulatory subunit: pyrI (DSAG12_00703).
Step 3: N-Carbamoyl-L-aspartate <=> (S)-Dihydroorotate. (S)-Dihydroorotate + H2O <=> N-Carbamoyl-L-aspartate (R01993, EC 3.5.2.3). Catalysed by dihydroorotase: DSAG12_01515.
Step 4: (S)-Dihydroorotate <=> Orotate. (S)-Dihydroorotate + NAD+ <=> Orotate + H+ + NADH (R01869, EC 1.3.1.14). Catalysed by dihydroorotate dehydrogenase electron transfer subunit: shyC_1 (DSAG12_00286); dihydroorotate dehydrogenase (NAD+) catalytic subunit: DSAG12_00285.
Step 5: Orotate + 5-Phospho-alpha-D-ribose 1-diphosphate <=> Orotidine 5'-phosphate. Orotidine 5'-phosphate + Diphosphate <=> Orotate + 5-Phospho-alpha-D-ribose 1-diphosphate (R01870, EC 2.4.2.10). Catalysed by orotate phosphoribosyltransferase: pyrE (DSAG12_02358).
Step 6: Orotidine 5'-phosphate <=> UMP. Orotidine 5'-phosphate <=> UMP + CO2 (R00965, EC 4.1.1.23). Catalysed by orotidine-5'-phosphate decarboxylase: pyrF (DSAG12_02435).

NAD biosynthesis, aspartate => quinolinate => NAD (module M00115, partly present):
Step 1: L-Aspartate <=> Iminoaspartate. L-Aspartate + Oxygen <=> Iminoaspartate + Hydrogen peroxide (R00481, EC 1.4.3.16). Catalysed by L-aspartate oxidase: nadB_1 (DSAG12_01294).
Step 2: Iminoaspartate <=> Quinolinate. Quinolinate + 2 H2O + Orthophosphate <=> Iminoaspartate + Glycerone phosphate (R04292, EC 2.5.1.72). Catalysed by quinolinate synthase: nadA (DSAG12_03100).
Step 3: Quinolinate <=> Nicotinate D-ribonucleotide. Nicotinate D-ribonucleotide + Diphosphate + CO2 <=> Quinolinate + 5-Phospho-alpha-D-ribose 1-diphosphate (R03348, EC 2.4.2.19). Catalysed by nicotinate-nucleotide pyrophosphorylase (carboxylating): nadC (DSAG12_01512).
Step 4: Nicotinate D-ribonucleotide <=> Deamino-NAD+. Reaction R03005. No gene is listed for this step.
Step 5: Deamino-NAD+ <=> NAD+. ATP + Deamino-NAD+ + Ammonia <=> AMP + Diphosphate + NAD+ (R00189, EC 6.3.1.5). Catalysed by NAD+ synthase: nadE_1 (DSAG12_00962). Alternatively: ATP + Deamino-NAD+ + L-Glutamine + H2O <=> AMP + Diphosphate + NAD+ + L-Glutamate (R00257, EC 6.3.5.1). Catalysed by NAD+ synthase (glutamine-hydrolysing): nadE_2 (DSAG12_02907).

C5 isoprenoid biosynthesis, mevalonate pathway (module M00095, partly present):
Step 1: Acetyl-CoA <=> Acetoacetyl-CoA. Reaction R00238 (DSAG12_00079, DSAG12_00436, DSAG12_03908, DSAG12_02337), as in step 28 of module M00087.
Step 2: Acetoacetyl-CoA + Acetyl-CoA <=> (S)-3-Hydroxy-3-methylglutaryl-CoA. (S)-3-Hydroxy-3-methylglutaryl-CoA + CoA <=> Acetyl-CoA + H2O + Acetoacetyl-CoA (R01978, EC 2.3.3.10). Catalysed by hydroxymethylglutaryl-CoA synthase: DSAG12_01214.
Step 3: (S)-3-Hydroxy-3-methylglutaryl-CoA <=> (R)-Mevalonate. Reaction R02082. No gene is listed for this step.
Step 4: (R)-Mevalonate <=> (R)-5-Phosphomevalonate. ATP + (R)-Mevalonate <=> ADP + (R)-5-Phosphomevalonate (R02245, EC 2.7.1.36). Catalysed by mevalonate kinase: mvk (DSAG12_01211).
Step 5: (R)-5-Phosphomevalonate <=> (R)-5-Diphosphomevalonate. Reaction R03245. No gene is listed for this step.
Step 6: (R)-5-Diphosphomevalonate <=> Isopentenyl diphosphate. ATP + (R)-5-Diphosphomevalonate <=> ADP + Orthophosphate + Isopentenyl diphosphate + CO2 (R01121, EC 4.1.1.33). Catalysed by diphosphomevalonate decarboxylase: DSAG12_01213.
Step 7: Isopentenyl diphosphate <=> Dimethylallyl diphosphate (R01123, EC 5.3.3.2). Catalysed by isopentenyl-diphosphate Delta-isomerase: fni_1 (DSAG12_01209), fni_2 (DSAG12_01784).

NAD biosynthesis, tryptophan => quinolinate => NAD (module M00912, partly present):
Step 1: L-Tryptophan <=> L-Formylkynurenine. Reaction R00678. No gene is listed for this step.
Step 2: L-Formylkynurenine <=> L-Kynurenine. L-Formylkynurenine + H2O <=> Formate + L-Kynurenine (R01959, EC 3.5.1.9). Catalysed by arylformamidase: kynB (DSAG12_02573).
Step 3: L-Kynurenine <=> 3-Hydroxy-L-kynurenine. Reaction R01960. No gene is listed for this step.
Step 4: 3-Hydroxy-L-kynurenine <=> 3-Hydroxyanthranilate. 3-Hydroxy-L-kynurenine + H2O <=> 3-Hydroxyanthranilate + L-Alanine (R02668, EC 3.7.1.3). Catalysed by kynureninase: kynu (DSAG12_02710).
Step 5: 3-Hydroxyanthranilate <=> 2-Amino-3-carboxymuconate semialdehyde. Reaction R02665. No gene is listed for this step.
Step 6: 2-Amino-3-carboxymuconate semialdehyde <=> Quinolinate. Quinolinate + H2O <=> 2-Amino-3-carboxymuconate semialdehyde (R04293). Non-enzymatic.
Step 7: Quinolinate <=> Nicotinate D-ribonucleotide. Reaction R03348 (nadC), as in step 3 of module M00115.
Step 8: Nicotinate D-ribonucleotide <=> Deamino-NAD+. Reaction R03005. No gene is listed for this step.
Step 9: Deamino-NAD+ <=> NAD+. Reaction R00189 (nadE_1), as in step 5 of module M00115. Alternatively: Reaction R00257 (nadE_2), as in step 5 of module M00115.

Semi-phosphorylative Entner-Doudoroff pathway, gluconate => glycerate-3P (module M00308, partly present):
Step 1: D-Gluconic acid <=> 2-Dehydro-3-deoxy-D-gluconate. Reaction R01538. No gene is listed for this step.
Step 2: 2-Dehydro-3-deoxy-D-gluconate <=> 2-Dehydro-3-deoxy-6-phospho-D-gluconate. ATP + 2-Dehydro-3-deoxy-D-gluconate <=> ADP + 2-Dehydro-3-deoxy-6-phospho-D-gluconate (R01541, EC 2.7.1.45). Catalysed by 2-dehydro-3-deoxygluconokinase: kdgK (DSAG12_03328).
Step 3: 2-Dehydro-3-deoxy-6-phospho-D-gluconate <=> D-Glyceraldehyde 3-phosphate + Pyruvate (R05605, EC 4.1.2.14). Catalysed by 2-dehydro-3-deoxyphosphogluconate aldolase / (4S)-4-hydroxy-2-oxoglutarate aldolase: DSAG12_03327.
Step 4: D-Glyceraldehyde 3-phosphate <=> 3-Phospho-D-glyceroyl phosphate. Reaction R01061 (gap), as in step 2 of module M00002.
Step 5: 3-Phospho-D-glyceroyl phosphate <=> 3-Phospho-D-glycerate. Reaction R01512 (pgk), as in step 3 of module M00002.

Methionine degradation (module M00035, partly present):
Step 1: L-Methionine <=> S-Adenosyl-L-methionine. Orthophosphate + Diphosphate + S-Adenosyl-L-methionine <=> ATP + L-Methionine + H2O (R00177, EC 2.5.1.6). Catalysed by S-adenosylmethionine synthetase: mat (DSAG12_00532).
Step 2: S-Adenosyl-L-methionine <=> S-Adenosyl-L-homocysteine. S-Adenosyl-L-methionine + DNA cytosine <=> S-Adenosyl-L-homocysteine + 5-Methylcytosine in DNA (R04858, EC 2.1.1.37). Catalysed by DNA (cytosine-5)-methyltransferase 1: dcm (DSAG12_03015).
Step 3: S-Adenosyl-L-homocysteine <=> L-Homocysteine. S-Adenosyl-L-homocysteine + H2O <=> Adenosine + L-Homocysteine (R00192, EC 3.13.2.1). Catalysed by adenosylhomocysteinase: DSAG12_01322.
Step 4: L-Serine + L-Homocysteine <=> L-Cystathionine. Reaction R01290. No gene is listed for this step.

Adenine ribonucleotide biosynthesis, IMP => ADP,ATP (module M00049, partly present):
Step 1: IMP <=> N6-(1,2-Dicarboxyethyl)-AMP. GTP + IMP + L-Aspartate <=> GDP + Orthophosphate + N6-(1,2-Dicarboxyethyl)-AMP (R01135, EC 6.3.4.4). Catalysed by adenylosuccinate synthase: purA (DSAG12_02919).
Step 2: N6-(1,2-Dicarboxyethyl)-AMP <=> AMP. N6-(1,2-Dicarboxyethyl)-AMP <=> Fumarate + AMP (R01083, EC 4.3.2.2). Catalysed by adenylosuccinate lyase: purB.
Step 3: AMP <=> ADP. ATP + AMP <=> 2 ADP (R00127, EC 2.7.4.3). Catalysed by adenylate kinase: adk (DSAG12_03669); adenylate kinase: DSAG12_00749.
Step 4: ADP <=> ATP. Reaction R00331. No gene is listed for this step.

Guanine ribonucleotide biosynthesis, IMP => GDP,GTP (module M00050, partly present):
Step 1: IMP <=> Xanthosine 5'-phosphate. IMP + NAD+ + H2O <=> Xanthosine 5'-phosphate + NADH + H+ (R01130, EC 1.1.1.205). Catalysed by IMP dehydrogenase: guaB (DSAG12_03661).
Step 2: Xanthosine 5'-phosphate <=> GMP. ATP + Xanthosine 5'-phosphate + Ammonia <=> AMP + Diphosphate + GMP (R01230, EC 6.3.5.2). Catalysed by GMP synthase (glutamine-hydrolysing): guaAB_1 (DSAG12_00267), guaAB_2 (DSAG12_01466). Alternatively: ATP + Xanthosine 5'-phosphate + L-Glutamine + H2O <=> AMP + Diphosphate + GMP + L-Glutamate (R01231, EC 6.3.5.2). Catalysed by GMP synthase (glutamine-hydrolysing): guaAB_1, guaAB_2.
Step 3: GMP <=> GDP. Reaction R00332. No gene is listed for this step.
Step 4: GDP <=> GTP. Reaction R00330. No gene is listed for this step.

Pyrimidine ribonucleotide biosynthesis, UMP => UDP/UTP,CDP/CTP (module M00052, partly present):
Step 1: UMP <=> UDP. ATP + UMP <=> ADP + UDP (R00158, EC 2.7.4.22). Catalysed by uridylate kinase: pyrH (DSAG12_00596).
Step 2: UDP <=> UTP. Reaction R00156. No gene is listed for this step.
Step 3: UTP <=> CTP. ATP + UTP + Ammonia <=> ADP + Orthophosphate + CTP (R00571, EC 6.3.4.2). Catalysed by CTP synthase: pyrG (DSAG12_03497). Alternatively: ATP + UTP + L-Glutamine + H2O <=> ADP + Orthophosphate + CTP + L-Glutamate (R00573, EC 6.3.4.2). Catalysed by CTP synthase: pyrG.
Step 4: CTP <=> CDP. Reaction R00570. No gene is listed for this step.

Isoleucine biosynthesis, pyruvate => 2-oxobutanoate (module M00535, partly present):
Step 1: Pyruvate <=> (R)-2-Methylmalate. Reaction R07399. No gene is listed for this step.
Step 2: (R)-2-Methylmalate <=> 2-Methylmaleate. (R)-2-Methylmalate <=> 2-Methylmaleate + H2O (R03896, EC 4.2.1.35). Catalysed by 3-isopropylmalate/(R)-2-methylmalate dehydratase large subunit: leuC (DSAG12_03668); 3-isopropylmalate/(R)-2-methylmalate dehydratase small subunit: leuD (DSAG12_03667).
Step 3: 2-Methylmaleate <=> D-erythro-3-Methylmalate. 2-Methylmaleate + H2O <=> D-erythro-3-Methylmalate (R03898, EC 4.2.1.35). Catalysed by 3-isopropylmalate/(R)-2-methylmalate dehydratase large subunit: leuC; 3-isopropylmalate/(R)-2-methylmalate dehydratase small subunit: leuD.
Step 4: D-erythro-3-Methylmalate <=> 2-Oxobutanoate. 2-Oxobutanoate + CO2 + NADH + H+ <=> D-erythro-3-Methylmalate + NAD+ (R00994, EC 1.1.1.85). Catalysed by 3-isopropylmalate dehydrogenase: leuB (DSAG12_01157).

Leucine biosynthesis, 2-oxoisovalerate => 2-oxoisocaproate (module M00432, partly present):
Step 1: 3-Methyl-2-oxobutanoic acid + Acetyl-CoA <=> alpha-Isopropylmalate. Reaction R01213. No gene is listed for this step.
Step 2: alpha-Isopropylmalate => (2R,3S)-3-Isopropylmalate. alpha-Isopropylmalate <=> 2-Isopropylmaleate + H2O (R03968, EC 4.2.1.33). Catalysed by 3-isopropylmalate/(R)-2-methylmalate dehydratase large subunit: leuC; 3-isopropylmalate/(R)-2-methylmalate dehydratase small subunit: leuD. Then: (2R,3S)-3-Isopropylmalate <=> 2-Isopropylmaleate + H2O (R04001, EC 4.2.1.33). Catalysed by 3-isopropylmalate/(R)-2-methylmalate dehydratase large subunit: leuC; 3-isopropylmalate/(R)-2-methylmalate dehydratase small subunit: leuD.
Step 3: (2R,3S)-3-Isopropylmalate <=> 4-Methyl-2-oxopentanoate. (2R,3S)-3-Isopropylmalate + NAD+ <=> (2S)-2-Isopropyl-3-oxosuccinate + NADH + H+ (R04426, EC 1.1.1.85). Catalysed by 3-isopropylmalate dehydrogenase: leuB. Then: 4-Methyl-2-oxopentanoate + CO2 <=> (2S)-2-Isopropyl-3-oxosuccinate (R01652). Non-enzymatic.

Pyrimidine deoxyribonucleotide biosynthesis, UDP => dTTP (module M00938, partly present):
Step 1: UDP <=> dUDP. Reaction R02018. No gene is listed for this step.
Step 2: dUDP <=> dUTP. Reaction R02331. No gene is listed for this step.
Step 3: dUTP <=> dUMP. dUTP + H2O <=> dUMP + Diphosphate (R02100, EC 3.6.1.23). Catalysed by dUTP diphosphatase: dut (DSAG12_01309).
Step 4: dUMP <=> dTMP. 5,10-Methylenetetrahydrofolate + dUMP + NADPH + H+ <=> Tetrahydrofolate + dTMP + NADP+ (R06613, EC 2.1.1.148). Catalysed by thymidylate synthase (FAD): thyX (DSAG12_00712).
Step 5: dTMP <=> dTDP. ATP + dTMP <=> ADP + dTDP (R02094, EC 2.7.4.9). Catalysed by dTMP kinase: tmk (DSAG12_02038).
Step 6: dTDP <=> dTTP. Reaction R02093. No gene is listed for this step.

UDP-GlcNAc biosynthesis, prokaryotes, Fru-6P => UDP-GlcNAc (module M00909, partly present):
Step 1: D-Fructose 6-phosphate <=> D-Glucosamine 6-phosphate. L-Glutamine + D-Fructose 6-phosphate <=> L-Glutamate + D-Glucosamine 6-phosphate (R00768, EC 2.6.1.16). Catalysed by glutamine---fructose-6-phosphate transaminase (isomerizing): glmS_1 (DSAG12_00135), glmS_4 (DSAG12_02281), glmS_5 (DSAG12_03741).
Step 2: D-Glucosamine 6-phosphate <=> alpha-D-Glucosamine 1-phosphate. Reaction R02060. No gene is listed for this step.
Step 3: alpha-D-Glucosamine 1-phosphate <=> N-Acetyl-alpha-D-glucosamine 1-phosphate. Acetyl-CoA + alpha-D-Glucosamine 1-phosphate <=> CoA + N-Acetyl-alpha-D-glucosamine 1-phosphate (R05332, EC 2.3.1.157). Catalysed by UDP-N-acetylglucosamine diphosphorylase / glucose-1-phosphate thymidylyltransferase / UDP-N-acetylgalactosamine diphosphorylase / glucosamine-1-phosphate N-acetyltransferase / galactosamine-1-phosphate N-acetyltransferase: glmU_4.
Step 4: N-Acetyl-alpha-D-glucosamine 1-phosphate <=> UDP-N-acetyl-alpha-D-glucosamine. UTP + N-Acetyl-alpha-D-glucosamine 1-phosphate <=> Diphosphate + UDP-N-acetyl-alpha-D-glucosamine (R00416, EC 2.7.7.23). Catalysed by UDP-N-acetylglucosamine diphosphorylase / glucose-1-phosphate thymidylyltransferase / UDP-N-acetylgalactosamine diphosphorylase / glucosamine-1-phosphate N-acetyltransferase / galactosamine-1-phosphate N-acetyltransferase: glmU_4.

GDP-D-Rha4N biosynthesis, Fru-6P => GDP-D-Rha4N (module M01006, partly present):
Step 1: D-Fructose 6-phosphate <=> D-Mannose 6-phosphate. Reaction R00772. No gene is listed for this step.
Step 2: D-Mannose 6-phosphate <=> D-Mannose 1-phosphate (R01818, EC 5.4.2.8). Catalysed by phosphomannomutase / phosphoglucomutase: glmM_2 (DSAG12_02300); mannose-1-phosphate guanylyltransferase / phosphomannomutase: glmM_1 (DSAG12_01504).
Step 3: D-Mannose 1-phosphate <=> GDP-mannose. GTP + D-Mannose 1-phosphate <=> Diphosphate + GDP-mannose (R00885, EC 2.7.7.13). Catalysed by mannose-1-phosphate guanylyltransferase: glmU_3 (DSAG12_01505); mannose-1-phosphate guanylyltransferase: DSAG12_01833; mannose-1-phosphate guanylyltransferase / phosphomannomutase: glmM_1.
Step 4: GDP-mannose <=> GDP-4-dehydro-6-deoxy-D-mannose. Reaction R00888 (gmd), as in step 1 of module M01016.
Step 5: GDP-4-dehydro-6-deoxy-D-mannose <=> GDP-4-amino-4,6-dideoxy-alpha-D-mannose. Reaction R10460. No gene is listed for this step.

CMP-Pse5Ac7Ac biosynthesis, UDP-GlcNAc => CMP-Pse5Ac7Ac (module M01007, partly present):
Step 1: UDP-N-acetyl-alpha-D-glucosamine <=> UDP-2-acetamido-2,6-dideoxy-beta-L-arabino-hexos-4-ulose. UDP-N-acetyl-alpha-D-glucosamine <=> UDP-2-acetamido-2,6-dideoxy-beta-L-arabino-hexos-4-ulose + H2O (R09697, EC 4.2.1.115). Catalysed by UDP-N-acetylglucosamine 4,6-dehydratase: DSAG12_01862.
Step 2: UDP-2-acetamido-2,6-dideoxy-beta-L-arabino-hexos-4-ulose <=> UDP-4-amino-4,6-dideoxy-N-acetyl-beta-L-altrosamine. Reaction R09825. No gene is listed for this step.
Step 3: UDP-4-amino-4,6-dideoxy-N-acetyl-beta-L-altrosamine <=> UDP-2,4-bis(acetamido)-2,4,6-trideoxy-beta-L-altropyranose. Reaction R09842. No gene is listed for this step.
Step 4: UDP-2,4-bis(acetamido)-2,4,6-trideoxy-beta-L-altropyranose <=> 2,4-Bis(acetamido)-2,4,6-trideoxy-beta-L-altropyranose. UDP-2,4-bis(acetamido)-2,4,6-trideoxy-beta-L-altropyranose + H2O <=> 2,4-Bis(acetamido)-2,4,6-trideoxy-beta-L-altropyranose + UDP (R09834, EC 3.6.1.57). Catalysed by UDP-2,4-diacetamido-2,4,6-trideoxy-beta-L-altropyranose hydrolase: DSAG12_01853.
Step 5: 2,4-Bis(acetamido)-2,4,6-trideoxy-beta-L-altropyranose <=> Pseudaminic acid. 2,4-Bis(acetamido)-2,4,6-trideoxy-beta-L-altropyranose + Phosphoenolpyruvate + H2O <=> Pseudaminic acid + Orthophosphate (R09841, EC 2.5.1.97). Catalysed by pseudaminic acid synthase: pseI (DSAG12_01856).
Step 6: Pseudaminic acid <=> CMP-pseudaminic acid. Reaction R09843. No gene is listed for this step.

UDP-GalNAc biosynthesis, Fru-6P => UDP-GalNAc (module M01002, partly present):
Step 1: D-Fructose 6-phosphate <=> D-Glucosamine 6-phosphate. Reaction R00768 (glmS_1, glmS_4, glmS_5), as in step 1 of module M00909.
Step 2: D-Glucosamine 6-phosphate <=> D-Galactosamine 6-phosphate. Reaction R12220. No gene is listed for this step.
Step 3: D-Galactosamine 6-phosphate <=> alpha-D-Galactosamine 1-phosphate. Reaction R12221. No gene is listed for this step.
Step 4: alpha-D-Galactosamine 1-phosphate <=> N-Acetyl-alpha-D-galactosamine 1-phosphate. Acetyl-CoA + alpha-D-Galactosamine 1-phosphate <=> CoA + N-Acetyl-alpha-D-galactosamine 1-phosphate (R12242, EC 2.3.1.276). Catalysed by UDP-N-acetylglucosamine diphosphorylase / glucose-1-phosphate thymidylyltransferase / UDP-N-acetylgalactosamine diphosphorylase / glucosamine-1-phosphate N-acetyltransferase / galactosamine-1-phosphate N-acetyltransferase: glmU_4.
Step 5: N-Acetyl-alpha-D-galactosamine 1-phosphate <=> UDP-N-acetyl-D-galactosamine. UTP + N-Acetyl-alpha-D-galactosamine 1-phosphate <=> Diphosphate + UDP-N-acetyl-D-galactosamine (R10183, EC 2.7.7.83). Catalysed by UDP-N-acetylglucosamine diphosphorylase / glucose-1-phosphate thymidylyltransferase / UDP-N-acetylgalactosamine diphosphorylase / glucosamine-1-phosphate N-acetyltransferase / galactosamine-1-phosphate N-acetyltransferase: glmU_4.

Polyamine biosynthesis, arginine => agmatine => putrescine => spermidine (module M00133, partly present):
Step 1: L-Arginine <=> Agmatine. L-Arginine <=> Agmatine + CO2 (R00566, EC 4.1.1.19). Catalysed by arginine decarboxylase: pdaD (DSAG12_02237).
Step 2: Agmatine <=> Putrescine. Reaction R01157. No gene is listed for this step.
Step 3: New starting compound: S-Adenosyl-L-methionine <=> S-Adenosylmethioninamine. S-Adenosyl-L-methionine + H+ <=> S-Adenosylmethioninamine + CO2 (R00178, EC 4.1.1.50). Catalysed by S-adenosylmethionine decarboxylase: speH (DSAG12_02778).
Step 4: S-Adenosylmethioninamine + Putrescine <=> Spermidine. Reaction R01920. No gene is listed for this step.

Glycogen degradation, glycogen => glucose-6P (module M00855, partly present):
Step 1: Starch <=> D-Glucose 1-phosphate. Starch + Orthophosphate <=> Amylose + D-Glucose 1-phosphate (R02111, EC 2.4.1.1). Catalysed by glycogen phosphorylase: glgP (DSAG12_03745); 4-alpha-glucanotransferase: malQ (DSAG12_00495); 4-alpha-glucanotransferase: jgt (DSAG12_02099).
Step 2: D-Glucose 1-phosphate <=> D-Glucose 6-phosphate (R08639, EC 5.4.2.2). Catalysed by phosphomannomutase / phosphoglucomutase: glmM_2.

UDP-Xyl/L-Ara biosynthesis, UDP-Glc => UDP-Xyl => UDP-L-Ala (module M00997, partly present):
Step 1: UDP-glucose <=> UDP-glucuronate. UDP-glucose + H2O + 2 NAD+ <=> UDP-glucuronate + 2 NADH + 2 H+ (R00286, EC 1.1.1.22). Catalysed by UDPglucose 6-dehydrogenase: aglM (DSAG12_01705).
Step 2: UDP-glucuronate <=> UDP-D-xylose. UDP-glucuronate <=> UDP-D-xylose + CO2 (R01384, EC 4.1.1.35). Catalysed by UDP-glucuronate decarboxylase: DSAG12_01552.
Step 3: UDP-D-xylose <=> UDP-L-arabinose. Reaction R01473. No gene is listed for this step.

Further reactions:
- Acetoacetyl-[acp] <=> (3R)-3-Hydroxybutanoyl-[acyl-carrier protein]. (3R)-3-Hydroxybutanoyl-[acyl-carrier protein] + NADP+ <=> Acetoacetyl-[acp] + NADPH + H+ (R04533, EC 1.1.1.100). Catalysed by 3-oxoacyl-[acyl-carrier protein] reductase: DSAG12_01745, DSAG12_03323, DSAG12_03420, DSAG12_03421, DSAG12_03424, DSAG12_03427.
- 3-Oxohexanoyl-[acp] <=> (3R)-3-Hydroxyhexanoyl-[acyl-carrier protein]. (3R)-3-Hydroxyhexanoyl-[acyl-carrier protein] + NADP+ <=> 3-Oxohexanoyl-[acp] + NADPH + H+ (R04953, EC 1.1.1.100). Catalysed by 3-oxoacyl-[acyl-carrier protein] reductase: DSAG12_01745, DSAG12_03323, DSAG12_03420, DSAG12_03421, DSAG12_03424, DSAG12_03427.
- 3-Oxooctanoyl-[acp] <=> (3R)-3-Hydroxyoctanoyl-[acyl-carrier protein]. (3R)-3-Hydroxyoctanoyl-[acyl-carrier protein] + NADP+ <=> 3-Oxooctanoyl-[acp] + NADPH + H+ (R04536, EC 1.1.1.100). Catalysed by 3-oxoacyl-[acyl-carrier protein] reductase: DSAG12_01745, DSAG12_03323, DSAG12_03420, DSAG12_03421, DSAG12_03424, DSAG12_03427.
- 3-Oxodecanoyl-[acp] <=> (3R)-3-Hydroxydecanoyl-[acyl-carrier protein]. (3R)-3-Hydroxydecanoyl-[acyl-carrier protein] + NADP+ <=> 3-Oxodecanoyl-[acp] + NADPH (R04534, EC 1.1.1.100). Catalysed by 3-oxoacyl-[acyl-carrier protein] reductase: DSAG12_01745, DSAG12_03323, DSAG12_03420, DSAG12_03421, DSAG12_03424, DSAG12_03427.
- 3-Oxododecanoyl-[acp] <=> (3R)-3-Hydroxydodecanoyl-[acyl-carrier protein]. (3R)-3-Hydroxydodecanoyl-[acyl-carrier protein] + NADP+ <=> 3-Oxododecanoyl-[acp] + NADPH + H+ (R04964, EC 1.1.1.100). Catalysed by 3-oxoacyl-[acyl-carrier protein] reductase: DSAG12_01745, DSAG12_03323, DSAG12_03420, DSAG12_03421, DSAG12_03424, DSAG12_03427.
- 3-Oxotetradecanoyl-[acp] <=> (3R)-3-Hydroxytetradecanoyl-[acyl-carrier protein]. (3R)-3-Hydroxytetradecanoyl-[acyl-carrier protein] + NADP+ <=> 3-Oxotetradecanoyl-[acp] + NADPH + H+ (R04566, EC 1.1.1.100). Catalysed by 3-oxoacyl-[acyl-carrier protein] reductase: DSAG12_01745, DSAG12_03323, DSAG12_03420, DSAG12_03421, DSAG12_03424, DSAG12_03427.
- 3-Oxohexadecanoyl-[acp] <=> (3R)-3-Hydroxypalmitoyl-[acyl-carrier protein]. (3R)-3-Hydroxypalmitoyl-[acyl-carrier protein] + NADP+ <=> 3-Oxohexadecanoyl-[acp] + NADPH + H+ (R04543, EC 1.1.1.100). Catalysed by 3-oxoacyl-[acyl-carrier protein] reductase: DSAG12_01745, DSAG12_03323, DSAG12_03420, DSAG12_03421, DSAG12_03424, DSAG12_03427.
- (R)-Methylmalonyl-CoA <=> Succinyl-CoA (R00833, EC 5.4.99.2). Catalysed by methylmalonyl-CoA mutase, N-terminal domain: DSAG12_02505; methylmalonyl-CoA mutase, C-terminal domain: DSAG12_02504.
- 3-Oxo-OPC8-CoA <=> OPC6-CoA. OPC6-CoA + Acetyl-CoA <=> CoA + 3-Oxo-OPC8-CoA (R07891, EC 2.3.1.16). Catalysed by acetyl-CoA acyltransferase: DSAG12_02337.
- 3-Oxo-OPC6-CoA <=> OPC4-CoA. OPC4-CoA + Acetyl-CoA <=> CoA + 3-Oxo-OPC6-CoA (R07895, EC 2.3.1.16). Catalysed by acetyl-CoA acyltransferase: DSAG12_02337.
- 3-Oxo-OPC4-CoA <=> (+)-7-Isojasmonic acid CoA. (+)-7-Isojasmonic acid CoA + Acetyl-CoA <=> CoA + 3-Oxo-OPC4-CoA (R07899, EC 2.3.1.16). Catalysed by acetyl-CoA acyltransferase: DSAG12_02337.
- Dolichyl phosphate <=> N-Acetyl-D-glucosaminyldiphosphodolichol. UDP-N-acetyl-alpha-D-glucosamine + Dolichyl phosphate <=> UMP + N-Acetyl-D-glucosaminyldiphosphodolichol (R05969, EC 2.7.8.15). Catalysed by UDP-N-acetylglucosamine--dolichyl-phosphate N-acetylglucosaminephosphotransferase: DSAG12_01231.
- Pyruvate <=> Phosphoenolpyruvate. ATP + Pyruvate + H2O <=> AMP + Phosphoenolpyruvate + Orthophosphate (R00199, EC 2.7.9.2). Catalysed by pyruvate, water dikinase: DSAG12_02006.
- Pyruvate <=> Phosphoenolpyruvate. ATP + Pyruvate + Orthophosphate <=> AMP + Phosphoenolpyruvate + Diphosphate (R00206, EC 2.7.9.1). Catalysed by pyruvate, orthophosphate dikinase: ppsA_2 (DSAG12_03802).
- Citrate <=> Acetyl-CoA. ATP + Citrate + CoA <=> ADP + Orthophosphate + Acetyl-CoA + Oxaloacetate (R00352, EC 2.3.3.8). Catalysed by ATP citrate (pro-S)-lyase: sucD_2 (DSAG12_02466); ATP-citrate lyase beta-subunit: DSAG12_02467.
- (R)-3-Hydroxybutanoyl-CoA <=> Crotonoyl-CoA. (R)-3-Hydroxybutanoyl-CoA <=> Crotonoyl-CoA + H2O (R03027, EC 4.2.1.55). Catalysed by 3-hydroxybutyryl-CoA dehydratase: DSAG12_00082, DSAG12_00785, DSAG12_01221.
- 2-Oxoglutarate <=> L-Glutamate. L-Glutamate + NADP+ + H2O <=> 2-Oxoglutarate + Ammonia + NADPH + H+ (R00248, EC 1.4.1.3, 1.4.1.4). Catalysed by glutamate dehydrogenase (NAD(P)+): gdhA_1 (DSAG12_02000); glutamate dehydrogenase (NADP+): gdhA_3 (DSAG12_02005).
- GTP <=> Formamidopyrimidine nucleoside triphosphate. GTP + H2O <=> Formamidopyrimidine nucleoside triphosphate (R00428, EC 3.5.4.16). Catalysed by GTP cyclohydrolase IA: folE (DSAG12_01796).
- Formamidopyrimidine nucleoside triphosphate <=> 2,5-Diaminopyrimidine nucleoside triphosphate. Formamidopyrimidine nucleoside triphosphate + H2O <=> 2,5-Diaminopyrimidine nucleoside triphosphate + Formate (R05046, EC 3.5.4.16). Catalysed by GTP cyclohydrolase IA: folE.
- 2,5-Diaminopyrimidine nucleoside triphosphate <=> 2,5-Diamino-6-(5'-triphosphoryl-3',4'-trihydroxy-2'-oxopentyl)-amino-4-oxopyrimidine (R05048, EC 3.5.4.16). Catalysed by GTP cyclohydrolase IA: folE.
- 2,5-Diamino-6-(5'-triphosphoryl-3',4'-trihydroxy-2'-oxopentyl)-amino-4-oxopyrimidine <=> 7,8-Dihydroneopterin 3'-triphosphate. 7,8-Dihydroneopterin 3'-triphosphate + H2O <=> 2,5-Diamino-6-(5'-triphosphoryl-3',4'-trihydroxy-2'-oxopentyl)-amino-4-oxopyrimidine (R04639, EC 3.5.4.16). Catalysed by GTP cyclohydrolase IA: folE.
- 7,8-Dihydroneopterin <=> 6-(Hydroxymethyl)-7,8-dihydropterin. 7,8-Dihydroneopterin <=> Glycolaldehyde + 6-(Hydroxymethyl)-7,8-dihydropterin (R03504, EC 4.1.2.25). Catalysed by dihydroneopterin aldolase: mptD (DSAG12_01805).
- 6-(Hydroxymethyl)-7,8-dihydropterin <=> 6-Hydroxymethyl-7,8-dihydropterin diphosphate. ATP + 6-(Hydroxymethyl)-7,8-dihydropterin <=> AMP + 6-Hydroxymethyl-7,8-dihydropterin diphosphate (R03503, EC 2.7.6.3). Catalysed by 2-amino-4-hydroxy-6-hydroxymethyldihydropteridine diphosphokinase: mptE (DSAG12_01194).
- 6-(Hydroxymethyl)-7,8-dihydropterin <=> Dihydropteroate. 6-(Hydroxymethyl)-7,8-dihydropterin + 4-Aminobenzoate <=> Dihydropteroate + H2O (R03066, EC 2.5.1.15). Catalysed by dihydropteroate synthase: folP (DSAG12_02204).
- 6-Hydroxymethyl-7,8-dihydropterin diphosphate <=> Dihydropteroate. 6-Hydroxymethyl-7,8-dihydropterin diphosphate + 4-Aminobenzoate <=> Diphosphate + Dihydropteroate (R03067, EC 2.5.1.15). Catalysed by dihydropteroate synthase: folP.
- 5'-Methylthioadenosine <=> S-Methyl-5-thio-D-ribose 1-phosphate. 5'-Methylthioadenosine + Orthophosphate <=> Adenine + S-Methyl-5-thio-D-ribose 1-phosphate (R01402, EC 2.4.2.28). Catalysed by 5'-methylthioadenosine phosphorylase: mtnP (DSAG12_00732).
- S-Methyl-5-thio-D-ribose 1-phosphate <=> S-Methyl-5-thio-D-ribulose 1-phosphate (R04420, EC 5.3.1.23). Catalysed by methylthioribose-1-phosphate isomerase: mtnA (DSAG12_01381).
- 2-Hydroxy-3-keto-5-methylthiopentenyl-1-phosphate <=> 1,2-Dihydroxy-5-(methylthio)pent-1-en-3-one. 2-Hydroxy-3-keto-5-methylthiopentenyl-1-phosphate + H2O <=> 1,2-Dihydroxy-5-(methylthio)pent-1-en-3-one + Orthophosphate (R07394, EC 3.1.3.87). Catalysed by 2-hydroxy-3-keto-5-methylthiopentenyl-1-phosphate phosphatase: DSAG12_02947.
- 2,3-Dimethyl-5-phytylquinol <=> gamma-Tocopherol (R07502, EC 5.5.1.24). Catalysed by tocopherol cyclase: DSAG12_01668.
- 2-Methyl-6-phytylquinol <=> delta-Tocopherol (R07503, EC 5.5.1.24). Catalysed by tocopherol cyclase: DSAG12_01668.
- 6-Geranylgeranyl-2,3-dimethylbenzene-1,4-diol <=> gamma-Tocotrienol. gamma-Tocotrienol <=> 6-Geranylgeranyl-2,3-dimethylbenzene-1,4-diol (R10624, EC 5.5.1.24). Catalysed by tocopherol cyclase: DSAG12_01668.
- 6-Geranylgeranyl-2-methylbenzene-1,4-diol <=> delta-Tocotrienol. delta-Tocotrienol <=> 6-Geranylgeranyl-2-methylbenzene-1,4-diol (R10623, EC 5.5.1.24). Catalysed by tocopherol cyclase: DSAG12_01668.
- Isopentenyl phosphate <=> Isopentenyl diphosphate. ATP + Isopentenyl phosphate <=> ADP + Isopentenyl diphosphate (R10093, EC 2.7.4.26). Catalysed by isopentenyl phosphate kinase: DSAG12_01210, DSAG12_02985.
- (5S,6S)-6-Amino-5-hydroxycyclohexa-1,3-diene-1-carboxylate <=> (1R,6S)-6-Amino-5-oxocyclohex-2-ene-1-carboxylate (R09707, EC 5.3.3.17). Catalysed by trans-2,3-dihydro-3-hydroxyanthranilate isomerase: DSAG12_01389.
- 5-Aminopentanoate <=> 5-Oxopentanoate. 5-Aminopentanoate + 2-Oxoglutarate <=> 5-Oxopentanoate + L-Glutamate (R02274, EC 2.6.1.48). Catalysed by 4-aminobutyrate aminotransferase / (S)-3-amino-2-methylpropionate transaminase / 5-aminovalerate transaminase: hemL_2 (DSAG12_01484).
- L-Lysine <=> D-Lysine (R00460, EC 5.1.1.10). Catalysed by amino-acid racemase: DSAG12_00623.
